Vitamins and Cofactor Biosynthesis in Methanosarcina acetivorans C2A
Subsystem of M_acetivorans_iMB745 (ankueken/SCC), a genome-scale metabolic model of Methanosarcina acetivorans C2A. It holds 9 reactions and 8 genes.
The model file names no subsystems; reactions are grouped by the subsystem or pathway that their identifiers have in BiGG, VMH, KEGG or MetaCyc, so a group may be only a fragment of its pathway.

1. Adenosylcobinamide-phosphate synthase (ADCPS1), EC 6.3.1.10
   adcobhex + appl + atp → adocbi + adp + h + pi  (cytoplasm)
   Genes: MA_RS04890 [MA0941]

2. Adenosylcobinamide-phosphate synthase (ADCPS2), EC 6.3.1.10
   adcobhex + applp + atp → adocbip + adp + h + pi  (cytoplasm)
   Genes: MA_RS04890 [MA0941]

3. Precorrin-4 C11-methyltransferase (CPC4MT), EC 2.1.1.133
   amet + copre4 → ahcys + copre5 + h  (cytoplasm)
   Genes: MA_RS22250 [MA4261]

4. Precorrin-5 C1-methyltransferase (CPC5MT), EC 2.1.1.-
   amet + copre5 + h2o → acald + ahcys + copre6 + 2 h  (cytoplasm)
   Genes: MA_RS02720 [MA0521]

5. Precorrin-6Y C5,15-methyltransferase (decarboxylating) (CPC6MT), EC 2.1.1.132
   2 amet + codhpre6 → 2 ahcys + co2 + copre8 + 2 h  (cytoplasm)
   Genes: MA_RS02715 [MA0520]

6. Precorrin-8X methylmutase (CPC8MM), EC 5.4.99.60
   copre8 + h ⇌ cobya  (cytoplasm)
   Genes: MA_RS22230 [MA4258]

7. Cob(II)yrinate a,c-diamide synthase (glutamine-hydrolysing) (CYRDAS)
   2 atp + cobya + 2 gln-L + h2o → 2 adp + co2dam + 2 glu-L + h + ppi  (cytoplasm)
   Genes: MA_RS00560 [MA0106] or cfbB [MA3626]

8. Cob(II)yrinic acid a,c-diamide reductase (CYRDAR)
   2 co2dam + nadh → 2 co1dam + h + nad  (cytoplasm)

9. Sirohydrochlorin cobaltochelatase (SHCHCC), EC 4.99.1.3
   cobalt2 + dscl → copre2 + 3 h  (cytoplasm)
   Genes: cfbA [MA3631]

Genes: MA_RS04890, MA_RS22250, MA_RS02720, MA_RS02715, MA_RS22230, MA_RS00560, cfbB, cfbA